De Novo Triacylglycerol Biosynthesis TG(8:0/i-24:0/14:0) (SMP0037839, PW038742)

Organism: Homo sapiens
Category: Metabolic

Reactions and transport:
1. NADH + Dihydroxyacetone phosphate + Hydrogen Ion => NAD + Glycerol 3-phosphate; enzyme: Glycerol-3-phosphate dehydrogenase [NAD(+)], cytoplasmic (GPD1)
2. Octanoyl-CoA + Glycerol 3-phosphate => Coenzyme A + LPA(8:0/0:0); enzyme: Glycerol-3-phosphate acyltransferase 1, mitochondrial (GPAM)
3. LPA(8:0/0:0) + Isotetracosanoyl-CoA => Coenzyme A + PA(8:0/i-24:0); enzyme: 1-acyl-sn-glycerol-3-phosphate acyltransferase alpha (AGPAT1)
4. Water + PA(8:0/i-24:0) => DG(8:0/i-24:0/0:0) + Phosphate; enzyme: Phosphatidate phosphatase LPIN1 (LPIN1)
5. DG(8:0/i-24:0/0:0) + Tetradecanoyl-CoA => Coenzyme A + TG(8:0/i-24:0/14:0); enzyme: Diacylglycerol O-acyltransferase 1 (DGAT1)

Linked pathways:
Glycolysis via Dihydroxyacetone phosphate

Proteins:
Glycerol-3-phosphate acyltransferase 1, mitochondrial (GPAM, Q9HCL2); Glycerol-3-phosphate dehydrogenase [NAD(+)], cytoplasmic (GPD1, P21695); 1-acyl-sn-glycerol-3-phosphate acyltransferase alpha (AGPAT1, Q99943); Diacylglycerol O-acyltransferase 1 (DGAT1, O75907); Phosphatidate phosphatase LPIN1 (LPIN1, Q14693)

Metabolites:
Coenzyme A; DG(8:0/i-24:0/0:0); Dihydroxyacetone phosphate; Glycerol 3-phosphate; Hydrogen Ion; Isotetracosanoyl-CoA; LPA(8:0/0:0); NAD; NADH; Octanoyl-CoA; PA(8:0/i-24:0); Phosphate; TG(8:0/i-24:0/14:0); Tetradecanoyl-CoA; Water

Description:
A triglyceride (TG, triacylglycerol, TAG, or triacylglyceride) is an ester derived from glycerol and three fatty acids. Triglycerides are the main constituents of body fat in humans and other animals, as well as vegetable fat. They are also present in the blood to enable the bidirectional transference of adipose fat and blood glucose from the liver, and are a major component of human skin oils. (Wikipedia) De novo biosynthesis of triglycerides is also known as the phosphatidic acid pathway, and it is mainly associated with the liver and adipose tissue. All membrane-localized enzymes are coloured dark green in the image. First, dihydroxyacetone phosphate (or glycerone phosphate) from glycolysis is used by the cytosolic enzyme glycerol-3-phosphate dehydrogenase [NAD(+)] to synthesize sn-glycerol 3-phosphate. Second, the mitochondrial outer membrane enzyme glycerol-3-phosphate acyltransferase esterifies an acyl-group to the sn-1 position of sn-glycerol 3-phosphate to form 1-acyl-sn-glycerol 3-phosphate (lysophosphatidic acid or LPA). The next three steps are localized to the endoplasmic reticulum membrane. The enzyme 1-acyl-sn-glycerol-3-phosphate acyltransferase converts LPA into phosphatidic acid (1,2-diacyl-sn-glycerol 3-phosphate) by esterifying an acyl-group to the sn-2 position of the glycerol backbone. Next, magnesium-dependent phosphatidate phosphatase catalyzes the conversion of phosphatidic acid into diacylglycerol. Last, the enzyme diacylglycerol O-acyltransferase synthesizes triacylglycerol from diacylglycerol and a fatty acyl-CoA.

References:
PMID 18238778, PMID 21873652, PMID 16214399, PMID 8944226, PMID 24549054, PMID 7772607, PMID 14702039, PMID 17974005